Alanine, aspartate and glutamate metabolism in Hoylesella enoeca
Subsystem of 76123.5 (emmamglass/Bacterial_Pathogens_GENRE_Database), a genome-scale metabolic model of Hoylesella enoeca. It holds 11 reactions and 12 genes.
The model file names no subsystems; reactions are grouped by the subsystem or pathway that their identifiers have in BiGG, VMH, KEGG or MetaCyc, so a group may be only a fragment of its pathway.
Identifiers like peo:AS203_12020 are KEGG genes, often of other species, which seem to stand in for this genome's matching genes.

reaction | equation | compartment | EC | gene rule | PMID
rxn24177_c: 2-Oxosuccinamate amidohydrolase | 2-Oxosuccinamate + H2O <-> NH3 + Oxaloacetate | cytosol | 3.5.1.-, 3.5.1.3 | peo:AS203_12020 | -
rxn30355_c: 2-oxoglutarate-glutamate aminotransferase | 2-Oxoglutarate + L-Aspartate <-> L-Glutamate + Oxaloacetate | cytosol | 2.6.1.1 | peo:AS203_04045 | -
rxn27887_c: Glutamate Dehydrogenase 2 | NADP + H2O + L-Glutamate <-> NADPH + 2-Oxoglutarate + NH3 + H+ | cytosol | 1.4.1.3, 1.4.1.4 | peo:AS203_01390 or peo:AS203_06555 or mbj:KQ51_01037 | -
rxn27889_c: GOGAT | NADP + 2 L-Glutamate <-> NADPH + 2-Oxoglutarate + L-Glutamine + H+ | cytosol | 1.4.1.13 | peo:AS203_06555 | -
rxn31885_c: 2-Oxoglutaramate amidohydrolase | 2-Oxoglutaramate + H2O <-> NH3 + 2-Oxoglutarate | cytosol | 3.5.1.-, 3.5.1.111, 3.5.1.3 | peo:AS203_12020 | -
rxn32371_c: Glucosamine--Fructose-6-Phosphate Aminotransferase (Isomerizing) | L-Glutamine + D-fructose-6-phosphate <-> L-Glutamate + D-Glucosamine phosphate | cytosol | 2.6.1.16 | peo:AS203_10360 | -
rxn19836_c: Glutamate-Ammonia Ligase | ATP + NH3 + L-Glutamate -> ADP + Phosphate + L-Glutamine + H+ | cytosol | 6.3.1.2 | peo:AS203_02015 | -
rxn30680_c: GLUN | H2O + L-Glutamine -> NH3 + L-Glutamate | cytosol | 3.5.1.2, 3.5.1.38, 6.3.5.4 | peo:AS203_04420 or haxi:HAALTHF_04080n or peo:AS203_04415 | -
rxn30618_c: ASNN | L-Asparagine + H2O -> L-Aspartate + NH3 | cytosol | 3.5.1.1, 3.5.1.38 | peo:AS203_06165 | -
rxn00347_c: L-Aspartate ammonia-lyase | L-Aspartate <-> NH3 + Fumarate | cytosol | 3.5.1.38, 4.3.1.1 | peo:AS203_09655 | -
rxn00340_c: L-Aspartate:ammonia ligase (AMP-forming) | ATP + NH3 + L-Aspartate -> PPi + AMP + 2 H+ + L-Asparagine | cytosol | 6.3.1.1, 6.3.5.4 | - | -

Genes: peo:AS203_01390, peo:AS203_06555, mbj:KQ51_01037, peo:AS203_06165, peo:AS203_10360, peo:AS203_12020, peo:AS203_02015, peo:AS203_04420, haxi:HAALTHF_04080n, peo:AS203_04415, peo:AS203_09655, peo:AS203_04045